Reactions with no subsystem in Escherichia coli str. K-12 substr. MG1655
Subsystem of iJO1366_heterologous (zakandrewking/hindsight), a genome-scale metabolic model of Escherichia coli str. K-12 substr. MG1655. It holds 39 reactions.

- H+ + 3-Methyl-2-oxobutanoate <=> isobutyraldehyde + CO2 in the cytosol. 3 Methyl 2 oxobutanoate decarboxylase (EC 4.1.1.72), no gene assigned.
- NADH + H+ + isobutyraldehyde <=> isobutanol + NAD+ in the cytosol. IBDH, no gene assigned.
- Crotonoyl-CoA + NADH + H+ <=> Butanoyl-CoA + NAD+ in the cytosol. B2COAR, no gene assigned.
- Butanoyl-CoA + H2O <=> CoA + H+ + Butyrate (n-C4:0) in the cytosol. BUTTH, no gene assigned.
- Butanoyl-CoA + H+ + NADH <=> Butanal + CoA + NAD+ in the cytosol. BTALDH, no gene assigned.
- Butanal + NADH + H+ <=> 1-butanol + NAD+ in the cytosol. 1BDH, no gene assigned.
- 2-ketovalerate + H+ <=> Butanal + CO2 in the cytosol. 2KVDC, no gene assigned.
- H2O + Crotonoyl-CoA <=> Crotonic acid + CoA in the cytosol. CROT, no gene assigned.
- Acetoacetyl-CoA + NADPH + H+ <=> NADP+ + D(-)3-hydroxybutyryl-CoA in the cytosol. PHPB, no gene assigned.
- D-Lactate + H+ + D(-)3-hydroxybutyryl-CoA <=> H2O + 3hb co la monomer + CoA in the cytosol. 3HB_LA_POLYM, no gene assigned.
- D(-)3-hydroxybutyryl-CoA <=> 3hb_monomer + CoA in the cytosol. 3HB_POLYM, no gene assigned.
- NADH + H+ + Trans-Hex-2-enoyl-CoA <=> Hexanoyl-CoA (n-C6:0CoA) + NAD+ in the cytosol. HX2COAR, no gene assigned.
- Hexanoyl-CoA (n-C6:0CoA) + H+ + NADH <=> 1-hexanal + CoA + NAD+ in the cytosol. HXALDH, no gene assigned.
- 1-hexanal + NADH + H+ <=> 1-hexanol + NAD+ in the cytosol. 1HDH, no gene assigned.
- NADPH + H+ + D-Xylose <=> Xylitol + NADP+ in the cytosol. Xylose reductase (EC 1.1.1.21, 1.1.1.307), no gene assigned.
- L-Lactate + NAD+ <=> Pyruvate + NADH + H+ in the cytosol. L-lactate dehydrogenase (EC 1.1.1.27), no gene assigned.
- ATP + Bicarbonate + Pyruvate <=> ADP + H+ + Oxaloacetate + Phosphate in the cytosol. PYC, no gene assigned.
- H2O + Pyruvate + Acetyl-CoA <=> CoA + H+ + citramalate in the cytosol. CIMSY, no gene assigned.
- citramalate <=> H2O + citraconate in the cytosol. CIMHYD, no gene assigned.
- H2O + citraconate <=> beta-methyl-D-malate in the cytosol. BMALHYD, no gene assigned.
- NAD+ + beta-methyl-D-malate <=> 2-Oxobutanoate + CO2 + NADH in the cytosol. BMALDH, no gene assigned.
- 2-Oxobutanoate + H+ <=> CO2 + Propanal in the cytosol. 2OBUTDC, no gene assigned.
- NADH + H+ + Propanal <=> 1-propanol + NAD+ in the cytosol. 1PDH, no gene assigned.
- H2O + Acetyl-CoA + 2-Oxobutanoate + NAD+ <=> CO2 + 2-ketovalerate + CoA + H+ + NADH in the cytosol. ILV_PATHWAY, no gene assigned.
- Pyruvate + H+ => Acetaldehyde + CO2 in the cytosol. PDC, no gene assigned.
- H2O + L-Alanine + NAD+ <=> Pyruvate + H+ + NADH + Ammonium in the cytosol. ALADH_L, no gene assigned.
- 4-Methyl-2-oxopentanoate + H+ <=> 3-Methylbutanal + CO2 in the cytosol. 4MOBDC, no gene assigned.
- 3-Methylbutanal + NADH + H+ <=> NAD+ + 3-Methyl-1-butanol in the cytosol. 3M1BDH, no gene assigned.
- H2O + 3-Oxohexanoyl-[acyl-carrier protein] <=> 6C keto acid + Acyl carrier protein in the cytosol. THE, no gene assigned.
- 6C keto acid <=> CO2 + 2-pentatone in the cytosol. MKS, no gene assigned.
- Succinyl-CoA + H+ + NADH <=> Succinic semialdehyde + CoA + NAD+ in the cytosol. SUCCALDH, no gene assigned.
- Gamma-hydroxybutyrate + Acetyl-CoA <=> 4-hydroxybutyryl-CoA + Acetate in the cytosol. 4HBACT, no gene assigned.
- 4-hydroxybutyryl-CoA + H+ + NADH <=> 4-hydroxybutaldehyde + CoA + NAD+ in the cytosol. 4HBTALDDH, no gene assigned.
- 4-hydroxybutaldehyde + NADH + H+ <=> 1,4-butanediol + NAD+ in the cytosol. BTDP2, no gene assigned.
- 4-hydroxybutyryl-CoA <=> gamma-Butyrolactone + CoA in the cytosol. GBL_PROD, no gene assigned.
- 2-Oxoglutarate + H+ => CO2 + Succinic semialdehyde in the cytosol. AKGDC, no gene assigned.
- NAD+ + (R)-2,3-Dihydroxy-3-methylbutanoate <=> NADH + H+ + (S)-2-Acetolactate in the cytosol. KARA1x, no gene assigned.
- (S)-2-Acetolactate + H+ <=> CO2 + (R)-3-acetoin in the cytosol. Acetolactate decarboxylase (EC 4.1.1.5), no gene assigned.
- NADH + (R)-3-acetoin + H+ <=> meso-2,3-butanediol + NAD+ in the cytosol. BTDD__RR, no gene assigned.